S_parasanguinis (behzadk/ParaGEM): Purine and Pyrimidine Biosynthesis
Organism: an organism or community that the file does not name
23 reactions and 24 genes.
The model file names no subsystems; reactions are grouped by the subsystem or pathway that their identifiers have in BiGG, VMH, KEGG or MetaCyc, so a group may be only a fragment of its pathway.

- 5-amino-1-(5-phospho-D-ribosyl)imidazole + ATP + Bicarbonate → 5-phosphoribosyl-5-carboxyaminoimidazole + ADP + H+ + Phosphate in the cytosol. Phosphoribosylaminoimidazole carboxylase (EC 6.3.4.18), encoded by AEH56543_1.
- 5-amino-1-(5-phospho-D-ribosyl)imidazole-4-carboxylate ⇌ 5-phosphoribosyl-5-carboxyaminoimidazole in the cytosol. Phosphoribosylaminoimidazole carboxylase (mutase rxn) (EC 5.4.99.18), encoded by AEH56542_1.
- L-Aspartate + Carbamoyl phosphate → N-Carbamoyl-L-aspartate + H+ + Phosphate in the cytosol. Aspartate carbamoyltransferase (EC 2.1.3.2), encoded by AEH55641_1.
- (S)-Dihydroorotate + H2O ⇌ N-Carbamoyl-L-aspartate + H+ in the cytosol. Dihydroorotase (EC 3.5.2.3), encoded by AEH55455_1.
- ATP + L-Glutamine + H2O + UTP → ADP + CTP + L-Glutamate + 2 H+ + Phosphate in the cytosol. CTP synthase (glutamine) (EC 6.3.4.2), encoded by AEH56923_1.
- (S)-Dihydroorotate + O2 → Hydrogen peroxide + Orotate in the cytosol. Dihydoorotic acid dehydrogenase  irreversible (EC 1.3.99.11), encoded by AEH56239_1 or (AEH55447_1 and AEH55448_1).
- Orotidine 5'-phosphate + Diphosphate ⇌ Orotate + 5-Phospho-alpha-D-ribose 1-diphosphate in the cytosol. Orotate phosphoribosyltransferase (EC 2.4.2.10), encoded by AEH55450_1.
- L-Glutamine + H2O + 5-Phospho-alpha-D-ribose 1-diphosphate → L-Glutamate + Diphosphate + 5-Phospho-beta-D-ribosylamine in the cytosol. Glutamine phosphoribosyldiphosphate amidotransferase (EC 2.4.2.14), encoded by AEH56536_1.
- ATP + Glycine + 5-Phospho-beta-D-ribosylamine ⇌ ADP + N1-(5-Phospho-D-ribosyl)glycinamide + H+ + Phosphate in the cytosol. Phosphoribosylglycinamide synthase (EC 6.3.4.13), encoded by AEH56541_1.
- 10-Formyltetrahydrofolate + N1-(5-Phospho-D-ribosyl)glycinamide ⇌ N2-Formyl-N1-(5-phospho-D-ribosyl)glycinamide + H+ + 5,6,7,8-Tetrahydrofolate in the cytosol. Phosphoribosylglycinamide formyltransferase (EC 2.1.2.2), encoded by AEH56538_1.
- ATP + N2-Formyl-N1-(5-phospho-D-ribosyl)glycinamide + L-Glutamine + H2O → ADP + 2-(Formamido)-N1-(5-phospho-D-ribosyl)acetamidine + L-Glutamate + H+ + Phosphate in the cytosol. Phosphoribosylformylglycinamidine synthase (EC 6.3.5.3), encoded by AEH56535_1.
- 10-Formyltetrahydrofolate + 5-Amino-1-(5-Phospho-D-ribosyl)imidazole-4-carboxamide ⇌ 5-Formamido-1-(5-phospho-D-ribosyl)imidazole-4-carboxamide + 5,6,7,8-Tetrahydrofolate in the cytosol. Phosphoribosylaminoimidazolecarboxamide formyltransferase (EC 2.1.2.3), encoded by AEH56539_1.
- H+ + Orotidine 5'-phosphate → CO2 + UMP in the cytosol. Orotidine-5'-phosphate decarboxylase (EC 4.1.1.23), encoded by AEH55449_1.
- 5-amino-1-(5-phospho-D-ribosyl)imidazole-4-carboxylate + L-Aspartate + ATP → (S)-2-[5-Amino-1-(5-phospho-D-ribosyl)imidazole-4-carboxamido]succinate + ADP + H+ + Phosphate in the cytosol. Phosphoribosylaminoimidazolesuccinocarboxamide synthase (EC 6.3.2.6), encoded by AEH56534_1.
- (S)-2-[5-Amino-1-(5-phospho-D-ribosyl)imidazole-4-carboxamido]succinate ⇌ 5-Amino-1-(5-Phospho-D-ribosyl)imidazole-4-carboxamide + Fumarate in the cytosol. Adenylosuccinate lyase (EC 4.3.2.2), encoded by AEH56546_1.
- N6-(1,2-Dicarboxyethyl)-AMP ⇌ AMP + Fumarate in the cytosol. Adenylsuccinate lyase (EC 4.3.2.2), encoded by AEH56546_1.
- (S)-Dihydroorotate + Fumarate → Orotate + Succinate in the cytosol. Fumarate dependent DHORD (EC 1.3.98.1), encoded by AEH56239_1.
- L-Aspartate + GTP + IMP → N6-(1,2-Dicarboxyethyl)-AMP + GDP + 2 H+ + Phosphate in the cytosol. Adenylosuccinate synthase (EC 6.3.4.4), encoded by AEH56377_1.
- DATP + GMP ⇌ DADP + GDP in the cytosol. Guanylate kinase  GMPdATP (EC 2.7.4.8), encoded by AEH57041_1.
- GMP + 2 H+ + NADPH → IMP + NADP+ + Ammonium in the cytosol. GMP reductase (EC 1.7.1.7), encoded by AEH55513_1.
- H2O + IMP + NAD+ → H+ + NADH + Xanthosine 5'-phosphate in the cytosol. IMP dehydrogenase (EC 1.1.1.205), encoded by AEH55735_1 or AEH56497_1.
- ATP + Ammonium + Xanthosine 5'-phosphate → AMP + GMP + 2 H+ + Diphosphate in the cytosol. GMP synthase (EC 6.3.5.2), encoded by AEH55441_1.
- ATP + L-Glutamine + H2O + Xanthosine 5'-phosphate → AMP + L-Glutamate + GMP + 2 H+ + Diphosphate in the cytosol. GMP synthase (EC 6.3.5.2), encoded by AEH55441_1 or AEH55527_1.